Terpenoid backbone biosynthesis in Lactiplantibacillus plantarum
Subsystem of Lactobacillus plantarum strain 8 PA 3 (Tjmoutinho/Lactobacillus), a genome-scale metabolic model of Lactiplantibacillus plantarum. It holds 9 reactions and 13 genes.
The model file names no subsystems; reactions are grouped by the subsystem or pathway that their identifiers have in BiGG, VMH, KEGG or MetaCyc, so a group may be only a fragment of its pathway.

reaction | equation | compartment | EC | gene rule | PMID
rxn01607_c: ATP:(R)-mevalonate 5-phosphotransferase | ATP + Mevalonic acid <-> ADP + H+ + 5-phosphomevalonate | cytosol | 2.7.1.36 | 1590_._545_._peg_._2788 or (1590_._545_._peg_._1560 or 1590_._545_._peg_._3003 or 1590_._545_._peg_._672) | -
rxn02322_c: ATP:(R)-5-phosphomevalonate phosphotransferase | ATP + H+ + 5-phosphomevalonate <-> ADP + 5-diphosphomevalonate | cytosol | 2.7.4.2 | 1590_._545_._peg_._2786 | -
rxn00829_c: ATP:(R)-5-diphosphomevalonate carboxy-lyase (adding ATP; isopentenyl-diphosphate-forming) | ATP + 5-diphosphomevalonate -> ADP + Phosphate + CO2 + Isopentenyldiphosphate | cytosol | 4.1.1.33 | 1590_._545_._peg_._2787 | -
rxn01486_c: trans,trans-Farnesyl-diphosphate:isopentenyl-diphosphate farnesyltranstransferase | Isopentenyldiphosphate + Farnesyldiphosphate -> PPi + H+ + Geranylgeranyl diphosphate | cytosol | 2.5.1.29 | (1590_._545_._peg_._1387 or 1590_._545_._peg_._980) or 1590_._545_._peg_._979 | -
rxn00830_c: Isopentenyl-diphosphate delta3-delta2-isomerase | Isopentenyldiphosphate <-> DMAPP | cytosol | 5.3.3.2 | 1590_._545_._peg_._2785 | -
rxn01213_c: Dimethylallyl-diphosphate:isopentenyl-diphosphate | Isopentenyldiphosphate + DMAPP -> PPi + H+ + Geranyldiphosphate | cytosol | 2.5.1.1 | 1590_._545_._peg_._2663 | -
rxn01466_c: Geranyl-diphosphate:isopentenyl-diphosphate geranyltrans-transferase | Isopentenyldiphosphate + Geranyldiphosphate -> PPi + H+ + Farnesyldiphosphate | cytosol | 2.5.1.10 | 1590_._545_._peg_._2663 or 1590_._545_._peg_._2663 | -
rxn09345_c: Undecaprenyl diphosphate synthase | 8 Isopentenyldiphosphate + Farnesyldiphosphate <-> 8 PPi + 8 H+ + Bactoprenyl diphosphate | cytosol | 2.5.1.31 | 1590_._545_._peg_._1982 | -
rxn01500_c: (R)-Mevalonate:NAD+ oxidoreductase (CoA-acetylating) | 2 NAD + CoA + Mevalonic acid <-> 2 NADH + 2 H+ + HMG-CoA | cytosol | 1.1.1.88 | 1590_._545_._peg_._1786 | -

Genes: 1590_._545_._peg_._1387, 1590_._545_._peg_._980, 1590_._545_._peg_._979, 1590_._545_._peg_._2785, 1590_._545_._peg_._2787, 1590_._545_._peg_._2788, 1590_._545_._peg_._1560, 1590_._545_._peg_._3003, 1590_._545_._peg_._672, 1590_._545_._peg_._1786, 1590_._545_._peg_._2663, 1590_._545_._peg_._2786, 1590_._545_._peg_._1982